One subsystem of AGORA2 Yersinia enterocolitica subsp palearctica YE P1, a genome-scale metabolic model of Yersinia enterocolitica subsp palearctica YE P1, version 2.01: 35 reactions and 55 genes.

reaction | equation | compartment | EC | gene rule | PMID
6-phospho-beta-glucosidase | Water + Salicin 6-phosphate => 2-(Hydroxymethyl)phenol + D-Glucose 6-phosphate | cytosol | 3.2.1.86 | YEP1_RS19100 or WP_005159375.1 or WP_005158665.1 or WP_005165272.1 or WP_013650551.1 or WP_005158559.1 or WP_014609422.1 | -
alpha-D-Glucose 6-phosphate ketol-isomerase | D-Glucose 6-phosphate <=> beta-D-glucose 6-phosphate | cytosol | 5.3.1.9 | YEP1_RS07910 or WP_014609219.1 | -
beta-D-Glucose 6-phosphate ketol-isomerase | beta-D-glucose 6-phosphate <=> D-Fructose 6-phosphate | cytosol | 5.3.1.9 | YEP1_RS07910 or WP_014609219.1 | -
Phosphofructokinase | ATP + D-Fructose 6-phosphate => ADP + D-Fructose 1,6-bisphosphate + proton | cytosol | 2.7.1.11 | 1329363.3.2813_22.peg | -
Fructose-Bisphosphate Aldolase | D-Fructose 1,6-bisphosphate <=> Dihydroxyacetone phosphate + Glyceraldehyde 3-phosphate | cytosol | 4.1.2.13 | 1329363.3.2304_5.peg | -
Triose-Phosphate Isomerase | Dihydroxyacetone phosphate <=> Glyceraldehyde 3-phosphate | cytosol | 5.3.1.1 | 1329363.3.2810_45.peg | -
Glyceraldehyde-3-Phosphate Dehydrogenase | Glyceraldehyde 3-phosphate + Nicotinamide adenine dinucleotide + hydrogenphosphate <=> 3-Phospho-D-glyceroyl phosphate + proton + Nicotinamide adenine dinucleotide - reduced | cytosol | 1.2.1.12, 1.2.1.59 | - | -
Acylphosphatase | 3-Phospho-D-glyceroyl phosphate + Water => 3-Phospho-D-glycerate + proton + hydrogenphosphate | cytosol | 3.6.1.7 | YEP1_RS18250 | -
Phosphoglycerate Kinase | 3-Phospho-D-glycerate + ATP <=> 3-Phospho-D-glyceroyl phosphate + ADP | cytosol | 2.7.2.3 | 1329363.3.2305_30.peg | -
Phosphoglycerate Mutase | D-Glycerate 2-phosphate <=> 3-Phospho-D-glycerate | cytosol | 5.4.2.1, 5.4.2.11, 5.4.2.12 | 1329363.3.1821_33.peg or 1329363.3.3808_33.peg | -
Fructose-Bisphosphatase | D-Fructose 1,6-bisphosphate + Water => D-Fructose 6-phosphate + hydrogenphosphate | cytosol | 3.1.3.11 | 1329363.3.2801_10.peg or 1329363.3.3626_8.peg | -
Glucose-6-Phosphate Isomerase | D-Glucose 6-phosphate <=> D-Fructose 6-phosphate | cytosol | 5.3.1.9 | 1329363.3.2749_27.peg | -
Phosphoglucomutase | D-Glucose 1-phosphate <=> D-Glucose 6-phosphate | cytosol | 5.4.2.2, 5.4.2.5, 5.4.2.8 | YEP1_RS11945 | -
Salicin 6 phosphate glucohydrolase | Water + Salicin 6-phosphate => 2-(Hydroxymethyl)phenol + beta-D-glucose 6-phosphate | cytosol | 3.2.1.86 | YEP1_RS19840 or (WP_005165272.1 or WP_005159375.1 or WP_005158665.1 or YEP1_RS19100 or WP_014609422.1 or WP_013650551.1 or WP_005158559.1) or (WP_013650551.1 or WP_005158559.1 or WP_014609422.1 or WP_005165272.1 or WP_005159375.1 or WP_005158665.1 or YEP1_RS19100) | -
Arbutin 6-phosphate glucohydrolase | Arbutin 6-phosphate + Water => D-Glucose 6-phosphate + Hydroquinone | cytosol | 3.2.1.86 | WP_005158559.1 or WP_013650551.1 or WP_014609422.1 or WP_005165272.1 or WP_005159375.1 or WP_005158665.1 or YEP1_RS19100 | -
Arbutin 6-phosphate glucohydrolase | Arbutin 6-phosphate + Water => beta-D-glucose 6-phosphate + Hydroquinone | cytosol | 3.2.1.86 | YEP1_RS19840 or (WP_014609422.1 or WP_013650551.1 or WP_005158559.1 or WP_005165272.1 or WP_005158665.1 or WP_005159375.1 or YEP1_RS19100) or (WP_014609422.1 or WP_005158559.1 or WP_013650551.1 or YEP1_RS19100 or WP_005159375.1 or WP_005158665.1 or WP_005165272.1) | -
alcohol dehydrogenase (ethanol) | Ethanol + Nicotinamide adenine dinucleotide <=> Acetaldehyde + proton + Nicotinamide adenine dinucleotide - reduced | cytosol | 1.1.1.1, 1.1.1.71 | (YEP1_RS15440 or WP_005159767.1) or (WP_005159767.1 or YEP1_RS15440) | -
Aldehyde Dehydrogenase (Acetaldehyde, NAD) | Acetaldehyde + Water + Nicotinamide adenine dinucleotide => Acetate + 2 proton + Nicotinamide adenine dinucleotide - reduced | cytosol | 1.2.1.3, 1.2.1.5 | WP_005162909.1 or WP_005157703.1 | -
Acetyl Coenzyme A Synthetase | Acetate + ATP + Coenzyme A => Acetyl-CoA + AMP + Diphosphate | cytosol | 6.2.1.1 | YEP1_RS04360 or WP_005156732.1 | -
pyruvate dehydrogenase (dihydrolipoamide) reversible | S-Acetyldihydrolipoamide + Coenzyme A <=> Acetyl-CoA + dihydrolipoamide | cytosol | 2.3.1.12 | YEP1_RS02400 | -
pyruvate dehydrogenase (dihydrolipoamide dehydrogenase) | dihydrolipoamide + Nicotinamide adenine dinucleotide => proton + lipoamide + Nicotinamide adenine dinucleotide - reduced | cytosol | 1.8.1.4 | YEP1_RS07800 or YEP1_RS02395 or WP_005158525.1 | -
Thiamin diphosphate carboxylase | Acetaldehyde + Thiamine diphosphate <=> Hydroxy ethyl Thiamin diphosphate | cytosol | - | YEP1_RS20010 or YEP1_RS20010 | -
aldehyde dehydrogenase D glyceraldehyde NAD | D-Glyceraldehyde + Water + Nicotinamide adenine dinucleotide => D-glycerate + 2 proton + Nicotinamide adenine dinucleotide - reduced | cytosol | - | WP_005157703.1 or WP_005162909.1 | -
6-phospho-beta-glucosidase | 6-Phospho-beta-D-glucosyl-(1,4)-D-glucose + Water => D-Glucose 6-phosphate + D-glucose | cytosol | 3.2.1.86 | (WP_013650551.1 or WP_005158559.1 or WP_014609422.1 or WP_005158665.1 or WP_005159375.1 or YEP1_RS19100 or WP_005165272.1) or (WP_005165272.1 or WP_005158665.1 or WP_005159375.1 or YEP1_RS19100 or WP_005158559.1 or WP_013650551.1 or WP_014609422.1) | -
aldose 1-epimerase (glucose), reversible | beta D-glucose <=> D-glucose | cytosol | 5.1.3.3 | YEP1_RS12205 or YEP1_RS12220 | -
Hexokinase (D-Glucose:ATP) | ATP + D-glucose => ADP + D-Glucose 6-phosphate + proton | cytosol | 2.7.1.1, 2.7.1.2 | WP_005164830.1 or YEP1_RS19995 | -
Enolase | D-Glycerate 2-phosphate <=> Water + Phosphoenolpyruvate | cytosol | 4.2.1.11 | 1329363.3.3966_3.peg | -
Pyruvate Kinase | ADP + proton + Phosphoenolpyruvate => ATP + Pyruvate | cytosol | 2.7.1.40 | 1329363.3.1189_36.peg or 1329363.3.833_36.peg | -
phosphoenolpyruvate synthase | ATP + Water + Pyruvate => AMP + 2 proton + Phosphoenolpyruvate + hydrogenphosphate | cytosol | 2.7.9.2 | WP_005161508.1 or YEP1_RS16760 | -
fructose-1-phosphate kinase | ATP + D-Fructose 1-phosphate => ADP + D-Fructose 1,6-bisphosphate + proton | cytosol | 2.7.1.56 | ((WP_005161797.1 or YEP1_RS18935) and unknown gene) or (WP_005158988.1 or YEP1_RS12210) | -
Glucose-1-phosphatase, irreversible | D-Glucose 1-phosphate + Water => D-glucose + hydrogenphosphate | cytosol | - | WP_005165045.1 | -
glucose-1-phosphate adenylyltransferase | ATP + D-Glucose 1-phosphate + proton => ADP alpha-D-glucoside(2-) + Diphosphate | cytosol | 2.7.7.27 | unknown gene and (YEP1_RS13825 or WP_005157485.1 or YEP1_RS05980 or WP_005164529.1) | -
ATPD-glucose 6-phosphotransferase | ATP + beta D-glucose => ADP + beta-D-glucose 6-phosphate + proton | cytosol | 2.7.1.1 | WP_005164830.1 or YEP1_RS19995 | -
3-Phospho-D-erythronate hydro-lyase | 3-Phospho-D-erythronate <=> Water + Phosphoenol-4-deoxy-3-tetrulosonate | cytosol | - | YEP1_RS19290 or WP_005159269.1 | -
Phosphofructokinase | ATP + D-Tagatose 6-phosphate => ADP + proton + D-Tagatose 1,6-biphosphate | cytosol | 2.7.1.11 | (unknown gene and (YEP1_RS18935 or WP_005161797.1)) or (YEP1_RS07595 or WP_005165334.1) or WP_005161332.1 or (YEP1_RS12210 or WP_005158988.1) | -

Subsystem: Glycolysis/gluconeogenesis